GCA_000011065.1 (dienerlab/2026_strain_course): heptadecane biosynthesis
Organism: an organism or community that the file does not name
4 reactions and 1 gene.

1. myristate-[acyl-carrier-protein] ligase (rxn08014_c0), EC 6.2.1.20
   ATP + ACP + Myristic acid → H+ + AMP + PPi + Myristoyl-ACP  (cytosol)
   Genes: AE015928_1_3641

2. laurate-[acyl-carrier-protein] ligase (rxn08020_c0), EC 6.2.1.20
   ATP + ACP + ddca → H+ + AMP + PPi + Dodecanoyl-ACP  (cytosol)
   Genes: AE015928_1_3641

3. acyl-[acyl-carrier-protein] synthetase  (n-C10:0) (rxn08021_c0), EC 6.2.1.20
   ATP + ACP + Decanoate → H+ + AMP + PPi + Decanoyl-ACP  (cytosol)
   Genes: AE015928_1_3641

4. acyl-[acyl-carrier-protein] synthetase  (n-C8:0) (rxn08022_c0), EC 6.2.1.20
   ATP + ACP + octanoate → H+ + AMP + PPi + Octanoyl-ACP  (cytosol)
   Genes: AE015928_1_3641